One subsystem of Clostridium ljungdahlii DSM 13528 (matthiaskoenig/cy3sbml), a genome-scale metabolic model of Clostridium ljungdahlii DSM 13528: 5 reactions and 3 genes.

reaction | equation | compartment | EC | gene rule | PMID
Dihydroneopterin aldolase | Dihydroneopterin → 2 Amino 4 hydroxy 6 hydroxymethyl 7 8 dihydropteridine + Glycolaldehyde | cytosol | - | CLJU_RS03130 | -
Dihydropteroate synthase | 2 Amino 4 hydroxy 6 hydroxymethyl 7 8 dihydropteridine + 4-Aminobenzoate → Dihydropteroate + H2O | cytosol | - | CLJU_RS03115 | -
Dihydropteroate synthase | 4-Aminobenzoate + 6-hydroxymethyl-dihydropterin pyrophosphate → Dihydropteroate + Diphosphate | cytosol | 2.5.1.15 | CLJU_RS03115 | -
Geranyltranstransferase | Geranyl diphosphate + Isopentenyl diphosphate → Farnesyl diphosphate + Diphosphate | cytosol | 2.5.1.10 | CLJU_RS05465 | -
Farnesyltranstransferase | Farnesyl diphosphate + Isopentenyl diphosphate → Geranylgeranyl diphosphate + Diphosphate | cytosol | 2.5.1.29 | CLJU_RS05465 | -

Genes: CLJU_RS03130, CLJU_RS03115, CLJU_RS05465

Subsystem: Folate Biosynthesis